2702.335 (emmamglass/bacterialvaginosis_interactions): Pantothenate and CoA biosynthesis
Organism: Gardnerella vaginalis
9 reactions and 6 genes.
The model file names no subsystems; reactions are grouped by the subsystem or pathway that their identifiers have in BiGG, VMH, KEGG or MetaCyc, so a group may be only a fragment of its pathway.
Gene identifiers with a prefix, such as gva:HMPREF0424_1194, appear to be sequence matches in KEGG and can belong to other species.

1. CoA:apo-[acyl-carrier-protein] pantetheinephosphotransferase (rxn06023_c), EC 2.7.8.-, 2.7.8.7
   apo-ACP + CoA <-> Adenosine 3-5-bisphosphate + ACP  (cytosol)
   Genes: gva:HMPREF0424_1194

2. ATP:pantothenate 4'-phosphotransferase (rxn02128_c), EC 2.7.1.33, 2.7.1.34
   Pantetheine + ATP <-> Phosphopantetheine + ADP + H+  (cytosol)
   Genes: gva:HMPREF0424_1063

3. Pantetheine-Phosphate Adenylyltransferase (rxn32643_c), EC 2.7.7.3
   Phosphopantetheine + ATP -> Dephospho-CoA + PPi  (cytosol)
   Genes: gva:HMPREF0424_0332

4. Dephospho-Coa Kinase (rxn33067_c), EC 2.7.1.24
   ATP + Dephospho-CoA -> ADP + CoA + H+  (cytosol)
   Genes: gva:HMPREF0424_0605

5. ATP:pantothenate 4'-phosphotransferase (rxn03047_c), EC 2.7.1.33
   N-Pantothenoylcysteine + ATP <-> (R)-4'-Phosphopantothenoyl-L-cysteine + ADP + H+  (cytosol)
   Genes: gva:HMPREF0424_1063

6. (R)-Pantoate:NADP+ 2-oxidoreductase (rxn37906_c), EC 1.1.1.169
   Pantoate + NADP <-> 2-Dehydropantoate + NADPH + H+  (cytosol)
   Genes: gva:HMPREF0424_1333

7. Acetolactate Synthase (rxn33164_c), EC 2.2.1.6
   2 Pyruvate + H+ -> ALCTT + CO2  (cytosol)
   Genes: gva:HMPREF0424_1043

8. (R)-pantetheine amidohydrolase (rxn02130_c), EC 3.5.1.92
   H2O + Pantetheine <-> Cysteamine + PAN  (cytosol)

9. ATP:pantothenate 4'-phosphotransferase (rxn12510_c), EC 2.7.1.33
   PAN + ATP <-> 4-phosphopantothenate + ADP + H+  (cytosol)
   Genes: gva:HMPREF0424_1063

Genes: gva:HMPREF0424_0332, gva:HMPREF0424_1194, gva:HMPREF0424_1063, gva:HMPREF0424_1333, gva:HMPREF0424_1043, gva:HMPREF0424_0605